One subsystem of AGORA2 Bacteroides salyersiae WAL 10018, a genome-scale metabolic model of Bacteroides salyersiae WAL 10018, version 2.01: 8 reactions and 4 genes.

reaction | equation | compartment | EC | gene rule | PMID
Cobinamide adenyltransferase | ATP + Cobinamide + H+ <=> Adenosyl cobinamide + triphosphate(5-) | cytosol | 2.5.1.17 | g.29562.CDS.2557 | -
Adenosyl cobinamide kinase | Adenosyl cobinamide + ATP => Adenosyl cobinamide phosphate + ADP + H+ | cytosol | 2.7.1.156 | g.29562.CDS.707 | -
Adenosyl cobinamide phosphate guanyltransferase | Adenosyl cobinamide phosphate + GTP + H+ => Adenosine-GDP-cobinamide + Diphosphate | cytosol | 2.7.1.156 | - | -
Adenosylcobalamin 5-phosphate synthase | Adenosine-GDP-cobinamide + N1-(alpha-D-ribosyl)-5,6-dimethylbenzimidazole => Adenosylcobalamin + GMP + H+ | cytosol | 3.1.3.73 | - | -
Adenosyl cobinamide kinase (GTP) | Adenosyl cobinamide + GTP => Adenosyl cobinamide phosphate + GDP + H+ | cytosol | 2.7.1.156 | g.29562.CDS.707 | -
cob(II)yrinic acid a,c-diamide reductase | 2 Cob(II)yrinate a,c diamide + NADH => 2 Cob(I)yrinate a,c diamide + H+ + NAD+ | cytosol | 1.16.8.1 | 1121101.3.peg.2279 | -
cob(I)yrinic acid a,c-diamide adenosyltransferase | ATP + Cob(I)yrinate a,c diamide + H+ => Adenosyl cobyrinate diamide + triphosphate(5-) | cytosol | 2.5.1.17 | 1121101.3.2279_31.peg | -
alpha-ribazole 5-phosphate phosphatase | N1-(5-Phospho-alpha-D-ribosyl)-5,6-dimethylbenzimidazole + H2O => phosphate + N1-(alpha-D-ribosyl)-5,6-dimethylbenzimidazole | cytosol | 3.1.3.- | - | -

Subsystem: Vitamin B12 metabolism